blankName (saracardoso/Metabolic_Models): N-glycan metabolism
Organism: Homo sapiens
84 reactions and 69 genes.

reaction | equation | compartment | EC | gene rule | PMID
MAR07274 | dolichyl-phosphate-D-mannose + G00006 -> dolichyl-phosphate + G10595 + H+ | endoplasmic reticulum | 2.4.1.258 | ALG3 | -
MAR07261 | dolichyl-phosphate + H2O -> dolichol + Pi | endoplasmic reticulum | 2.4.1.256 | ALG10 | -
MAR00333: Dolichol Diffusion, Human (Uterus) | dolichol [endoplasmic reticulum] <-> dolichol [cytosol] | several | 3.6.1.43 | - | -
MAR07263 | CTP + dolichol -> CDP + dolichyl-phosphate + H+ | cytosol | 2.7.1.108 | DOLK | -
MAR07264 | dolichyl-phosphate + UDP-N-acetylglucosamine -> N-acetyl-D-glucosaminyldiphosphodolichol + UMP | cytosol | 2.7.8.15 | DPAGT1 | -
MAR07265 | N-acetyl-D-glucosaminyldiphosphodolichol + UDP-N-acetylglucosamine -> H+ + N,N-chitobiosyldiphosphodolichol + UDP | cytosol | 2.4.1.141 | ALG13 or ALG14 | -
MAR07266 | GDP-mannose + N,N-chitobiosyldiphosphodolichol -> beta-D-mannosyldiacetylchitobiosyldiphosphodolichol + GDP + H+ | cytosol | 2.4.1.142 | ALG1 | -
MAR07267 | beta-D-mannosyldiacetylchitobiosyldiphosphodolichol + GDP-mannose -> alpha-D-mannosyl-beta-D-mannosyl-diacetylchitobiosyldiphosphodolichol + GDP + H+ | cytosol | 2.4.1.132 | ALG2 | -
MAR07268 | alpha-D-mannosyl-beta-D-mannosyl-diacetylchitobiosyldiphosphodolichol + GDP-mannose -> G00005 + GDP + H+ | cytosol | 2.4.1.257 | ALG2 | -
MAR07269 | G00005 + GDP-mannose -> G10526 + GDP + H+ | cytosol | 2.4.1.131 | ALG11 | -
MAR07270 | G10526 + GDP-mannose -> G00006 + GDP + H+ | cytosol | 2.4.1.131 | ALG11 | -
MAR07271 | dolichyl-phosphate + GDP-mannose -> dolichyl-phosphate-D-mannose + GDP | cytosol | 2.4.1.83 | (DPM1 and DPM2 and DPM3) or ALG12 | -
MAR01818: UDPglucose:Dolichyl-Phosphate Beta-D-Glucosyltransferase (Liver) | dolichyl-phosphate + UDP-glucose -> UDP + dolichyl-D-glucosyl-phosphate | cytosol | 2.4.1.117 | ALG5 | 8280060
MAR00316: Dolichyl Beta-D-Glucosyl Phosphate Flippase (Liver) | dolichyl-D-glucosyl-phosphate [cytosol] -> dolichyl-D-glucosyl-phosphate [endoplasmic reticulum] | several | - | - | 12137737
MAR07279 | dolichyl-D-glucosyl-phosphate + G00007 -> dolichyl-phosphate + G10598 + H+ | endoplasmic reticulum | 2.4.1.267 | ALG6 | -
MAR07278 | dolichyl-phosphate + UDP-glucose -> dolichyl-D-glucosyl-phosphate + UDP | endoplasmic reticulum | 2.4.1.117 | ALG5 | -
MAR07280 | dolichyl-D-glucosyl-phosphate + G10598 -> dolichyl-phosphate + G10599 + H+ | endoplasmic reticulum | 2.4.1.265 | ALG8 | -
MAR07281 | dolichyl-D-glucosyl-phosphate + G10599 -> (Glc)3 (GlcNAc)2 (Man)9 (PP-Dol)1 + dolichyl-phosphate + H+ | endoplasmic reticulum | 2.4.1.256 | ALG10 or ALG10B or ALG8 | -
MAR07285 | (Glc)3 (GlcNAc)2 (Man)9 (PP-Dol)1 + [protein]-L-asparagine -> (alpha-D-Glucosyl)3-(alpha-D-mannosyl)8-beta-D-mannosyl-diacetylchitobiosyl-L-asparagine (protein) + dolichyl-diphosphate + H+ | endoplasmic reticulum | 2.4.99.18 | (RPN2 and DAD1 and STT3A and RPN1 and DDOST) or (TUSC3 and RPN2 and DAD1 and STT3B and RPN1 and DDOST) | -
MAR07286 | (alpha-D-Glucosyl)3-(alpha-D-mannosyl)8-beta-D-mannosyl-diacetylchitobiosyl-L-asparagine (protein) + H2O -> (alpha-D-Glucosyl)2-(alpha-D-mannosyl)8-beta-D-mannosyl-diacetylchitobiosyl-L-asparagine (protein) + glucose | endoplasmic reticulum | 3.2.1.106 | MOGS | -
MAR07287 | (alpha-D-Glucosyl)2-(alpha-D-mannosyl)8-beta-D-mannosyl-diacetylchitobiosyl-L-asparagine (protein) + H2O -> (alpha-D-Glucosyl)-(alpha-D-mannosyl)8-beta-D-mannosyl-diacetylchitobiosyl-L-asparagine (protein) + glucose | endoplasmic reticulum | 3.2.1.84 | GANAB | -
MAR07288 | (alpha-D-Glucosyl)-(alpha-D-mannosyl)8-beta-D-mannosyl-diacetylchitobiosyl-L-asparagine (protein) + H2O -> glucosyl-(alpha-D-mannosyl)7-beta-D-mannosyl-diacetylchitobiosyl-L-asparagine, isoform C (protein) + mannose | endoplasmic reticulum | - | - | -
MAR07291 | glucosyl-(alpha-D-mannosyl)7-beta-D-mannosyl-diacetylchitobiosyl-L-asparagine, isoform C (protein) + H2O -> glucosyl-(alpha-D-mannosyl)6-beta-D-mannosyl-diacetylchitobiosyl-L-asparagine (protein) + mannose | endoplasmic reticulum | 3.2.1.113 | MAN1A1 or MAN1C1 or MAN1B1 or MAN1A2 | -
MAR07289 | (alpha-D-Glucosyl)-(alpha-D-mannosyl)8-beta-D-mannosyl-diacetylchitobiosyl-L-asparagine (protein) + H2O -> glucosyl-(alpha-D-mannosyl)7-beta-D-mannosyl-diacetylchitobiosyl-L-asparagine, isoform B (protein) + mannose | endoplasmic reticulum | 3.2.1.113 | MAN1A1 or MAN1C1 or MAN1B1 or MAN1A2 | -
MAR07292 | glucosyl-(alpha-D-mannosyl)7-beta-D-mannosyl-diacetylchitobiosyl-L-asparagine, isoform B (protein) + H2O -> glucosyl-(alpha-D-mannosyl)6-beta-D-mannosyl-diacetylchitobiosyl-L-asparagine (protein) + mannose | endoplasmic reticulum | - | - | - Closed in the default model.
MAR07290 | (alpha-D-Glucosyl)-(alpha-D-mannosyl)8-beta-D-mannosyl-diacetylchitobiosyl-L-asparagine (protein) + H2O -> (alpha-D-mannosyl)8-beta-D-mannosyl-diacetylchitobiosyl-L-asparagine (protein) + glucose | endoplasmic reticulum | - | - | -
MAR07293 | (alpha-D-mannosyl)8-beta-D-mannosyl-diacetylchitobiosyl-L-asparagine (protein) + H2O -> (alpha-D-mannosyl)7-beta-D-mannosyl-diacetylchitobiosyl-L-asparagine, isoform B (protein) + mannose | endoplasmic reticulum | 3.2.1.113 | MAN1A1 or MAN1C1 or MAN1B1 or MAN1A2 | -
MAR08691 | dolichyl-diphosphate + H2O -> dolichyl-phosphate + H+ + Pi | endoplasmic reticulum | - | DOLPP1 | -
MAR08692 | dolichyl-D-glucosyl-phosphate + H2O -> dolichyl-phosphate + glucose + H+ | endoplasmic reticulum | - | - | - Closed in the default model.
MAR07275 | dolichyl-phosphate-D-mannose + G10595 -> dolichyl-phosphate + G10596 + H+ | endoplasmic reticulum | 2.4.1.259 | (DPM1 and DPM2 and DPM3) or ALG9 | -
MAR07276 | dolichyl-phosphate-D-mannose + G10596 -> dolichyl-phosphate + G10597 + H+ | endoplasmic reticulum | 2.4.1.260 | ALG12 or ALG3 | -
MAR07277 | dolichyl-phosphate-D-mannose + G10597 -> dolichyl-phosphate + G00007 + H+ | endoplasmic reticulum | 2.4.1.261 | ALG9 | -
MAR07301 | (alpha-D-Glucosyl)3-(alpha-D-mannosyl)8-beta-D-mannosyl-diacetylchitobiosyl-L-asparagine (protein) + 4 H2O -> (alpha-D-mannosyl)7-beta-D-mannosyl-diacetylchitobiosyl-L-asparagine, isoform A (protein) + 3 glucose + mannose | Golgi apparatus | - | - | - Closed in the default model.
MAR07310 | (alpha-D-mannosyl)7-beta-D-mannosyl-diacetylchitobiosyl-L-asparagine, isoform A (protein) + H2O -> (alpha-D-mannosyl)6-beta-D-mannosyl-diacetylchitobiosyl-L-asparagine (protein) (A) + mannose | Golgi apparatus | 3.2.1.113 | MAN1A1 or MAN1C1 or MAN1B1 or MAN1A2 | -
MAR07315 | (alpha-D-mannosyl)6-beta-D-mannosyl-diacetylchitobiosyl-L-asparagine (protein) (A) + H2O -> (alpha-D-mannosyl)5-beta-D-mannosyl-diacetylchitobiosyl-L-asparagine (protein) (C) + mannose | Golgi apparatus | 3.2.1.113 | MAN1A1 or MAN1C1 or MAN1B1 or MAN1A2 | -
MAR07320 | (alpha-D-mannosyl)5-beta-D-mannosyl-diacetylchitobiosyl-L-asparagine (protein) (C) + H2O -> (alpha-D-mannosyl)4-beta-D-mannosyl-diacetylchitobiosyl-L-asparagine (protein) + mannose | Golgi apparatus | 3.2.1.113 | MAN1A1 or MAN1C1 or MAN1B1 or MAN1A2 | -
MAR07323 | (alpha-D-mannosyl)4-beta-D-mannosyl-diacetylchitobiosyl-L-asparagine (protein) + UDP-N-acetylglucosamine -> H+ + nm4masn + UDP | Golgi apparatus | 2.4.1.101 | MGAT1 | -
MAR07324 | 2 H2O + nm4masn -> 2 mannose + nm2masn | Golgi apparatus | 3.2.1.114 | MAN2A1 or MAN2A2 | -
MAR07325 | nm2masn + UDP-N-acetylglucosamine -> H+ + n2m2masn + UDP | Golgi apparatus | 2.4.1.143 | MGAT2 | -
MAR07326 | n2m2masn + UDP-N-acetylglucosamine -> H+ + n2m2nmasn + UDP | Golgi apparatus | 2.4.1.144 | MGAT3 | -
MAR07327 | n2m2masn + UDP-N-acetylglucosamine -> G00020 + H+ + UDP | Golgi apparatus | 2.4.1.145 | MGAT4A or MGAT4B or MGAT4C | - Closed in the default model.
MAR07328 | G00020 + UDP-N-acetylglucosamine -> G00021 + H+ + UDP | Golgi apparatus | 2.4.1.155 | MGAT5 | - Closed in the default model.
MAR07329 | G00021 + UDP-N-acetylglucosamine -> G00022 + H+ + UDP | Golgi apparatus | 2.4.1.201 | MGAT4C | 10570912 Closed in the default model.
MAR07332 | GDP-L-fucose + n2m2masn -> fn2m2masn + GDP + H+ | Golgi apparatus | 2.4.1.68 | FUT8 | -
MAR07333 | fn2m2masn + 2 UDP-galactose -> 2 H+ + l2fn2m2masn + 2 UDP | Golgi apparatus | 2.4.1.38 | B4GALT1 or B4GALT2 or B4GALT5 or B4GALT3 | -
MAR07334 | 2 CMP-N-acetylneuraminate + l2fn2m2masn -> 2 CMP + 2 H+ + PA6 | Golgi apparatus | 2.4.99.1 | ST6GAL1 or ST6GAL2 | - Closed in the default model.
MAR08693 | n2m2masn + UDP-N-acetylglucosamine -> H+ + n3m2masn + UDP | Golgi apparatus | 2.4.1.145 | MGAT4A or MGAT4B or MGAT4C | - Closed in the default model.
MAR08694 | n3m2masn + UDP-N-acetylglucosamine -> H+ + n4m2masn + UDP | Golgi apparatus | 2.4.1.155 | MGAT5 | - Closed in the default model.
MAR08695 | n4m2masn + UDP-N-acetylglucosamine -> H+ + n5m2masn + UDP | Golgi apparatus | - | - | - Closed in the default model.
MAR07313 | (alpha-D-mannosyl)7-beta-D-mannosyl-diacetylchitobiosyl-L-asparagine, isoform A (protein) + H2O -> (alpha-D-mannosyl)6-beta-D-mannosyl-diacetylchitobiosyl-L-asparagine (protein) (C) + mannose | Golgi apparatus | 3.2.1.113 | MAN1A1 or MAN1C1 or MAN1B1 or MAN1A2 | -
MAR07319 | (alpha-D-mannosyl)6-beta-D-mannosyl-diacetylchitobiosyl-L-asparagine (protein) (C) + H2O -> (alpha-D-mannosyl)5-beta-D-mannosyl-diacetylchitobiosyl-L-asparagine (protein) (C) + mannose | Golgi apparatus | 3.2.1.113 | MAN1A1 or MAN1C1 or MAN1B1 or MAN1A2 | -
MAR07302 | (alpha-D-Glucosyl)2-(alpha-D-mannosyl)8-beta-D-mannosyl-diacetylchitobiosyl-L-asparagine (protein) + 3 H2O -> (alpha-D-mannosyl)7-beta-D-mannosyl-diacetylchitobiosyl-L-asparagine, isoform A (protein) + 2 glucose + mannose | Golgi apparatus | - | - | - Closed in the default model.
MAR07303 | (alpha-D-Glucosyl)-(alpha-D-mannosyl)8-beta-D-mannosyl-diacetylchitobiosyl-L-asparagine (protein) + 2 H2O -> (alpha-D-mannosyl)7-beta-D-mannosyl-diacetylchitobiosyl-L-asparagine, isoform A (protein) + glucose + mannose | Golgi apparatus | - | - | - Closed in the default model.
MAR07304 | glucosyl-(alpha-D-mannosyl)7-beta-D-mannosyl-diacetylchitobiosyl-L-asparagine, isoform C (protein) + 2 H2O -> (alpha-D-mannosyl)6-beta-D-mannosyl-diacetylchitobiosyl-L-asparagine (protein) (C) + glucose + mannose | Golgi apparatus | - | - | - Closed in the default model.
MAR07305 | glucosyl-(alpha-D-mannosyl)7-beta-D-mannosyl-diacetylchitobiosyl-L-asparagine, isoform B (protein) + 2 H2O -> (alpha-D-mannosyl)6-beta-D-mannosyl-diacetylchitobiosyl-L-asparagine (protein) (B2) + glucose + mannose | Golgi apparatus | - | - | -
MAR07317 | (alpha-D-mannosyl)6-beta-D-mannosyl-diacetylchitobiosyl-L-asparagine (protein) (B2) + H2O -> (alpha-D-mannosyl)5-beta-D-mannosyl-diacetylchitobiosyl-L-asparagine (protein) (B1) + mannose | Golgi apparatus | 3.2.1.113 | MAN1A1 or MAN1C1 or MAN1B1 or MAN1A2 | -
MAR07321 | (alpha-D-mannosyl)5-beta-D-mannosyl-diacetylchitobiosyl-L-asparagine (protein) (B1) + H2O -> (alpha-D-mannosyl)4-beta-D-mannosyl-diacetylchitobiosyl-L-asparagine (protein) + mannose | Golgi apparatus | 3.2.1.113 | MAN1A1 or MAN1C1 or MAN1B1 or MAN1A2 | -
MAR07318 | (alpha-D-mannosyl)6-beta-D-mannosyl-diacetylchitobiosyl-L-asparagine (protein) (B2) + H2O -> (alpha-D-mannosyl)5-beta-D-mannosyl-diacetylchitobiosyl-L-asparagine (protein) (B2) + mannose | Golgi apparatus | 3.2.1.113 | MAN1A1 or MAN1C1 or MAN1B1 or MAN1A2 | -
MAR07322 | (alpha-D-mannosyl)5-beta-D-mannosyl-diacetylchitobiosyl-L-asparagine (protein) (B2) + H2O -> (alpha-D-mannosyl)4-beta-D-mannosyl-diacetylchitobiosyl-L-asparagine (protein) + mannose | Golgi apparatus | 3.2.1.113 | MAN1A1 or MAN1C1 or MAN1B1 or MAN1A2 | -
MAR07306 | glucosyl-(alpha-D-mannosyl)6-beta-D-mannosyl-diacetylchitobiosyl-L-asparagine (protein) + 2 H2O -> (alpha-D-mannosyl)5-beta-D-mannosyl-diacetylchitobiosyl-L-asparagine (protein) (B1) + glucose + mannose | Golgi apparatus | - | - | -
MAR07308 | (alpha-D-mannosyl)8-beta-D-mannosyl-diacetylchitobiosyl-L-asparagine (protein) + H2O -> (alpha-D-mannosyl)7-beta-D-mannosyl-diacetylchitobiosyl-L-asparagine, isoform A (protein) + mannose | Golgi apparatus | 3.2.1.113 | MAN1A1 or MAN1C1 or MAN1B1 or MAN1A2 | -
MAR07309 | (alpha-D-mannosyl)8-beta-D-mannosyl-diacetylchitobiosyl-L-asparagine (protein) + H2O -> (alpha-D-mannosyl)7-beta-D-mannosyl-diacetylchitobiosyl-L-asparagine, isoform C (protein) + mannose | Golgi apparatus | 3.2.1.113 | MAN1A1 or MAN1C1 or MAN1B1 or MAN1A2 | -
MAR07314 | (alpha-D-mannosyl)7-beta-D-mannosyl-diacetylchitobiosyl-L-asparagine, isoform C (protein) + H2O -> (alpha-D-mannosyl)6-beta-D-mannosyl-diacetylchitobiosyl-L-asparagine (protein) (C) + mannose | Golgi apparatus | 3.2.1.113 | MAN1A1 or MAN1C1 or MAN1B1 or MAN1A2 | -
MAR07311 | (alpha-D-mannosyl)7-beta-D-mannosyl-diacetylchitobiosyl-L-asparagine, isoform B (protein) + H2O -> (alpha-D-mannosyl)6-beta-D-mannosyl-diacetylchitobiosyl-L-asparagine (protein) (B1) + mannose | Golgi apparatus | 3.2.1.113 | MAN1A1 or MAN1C1 or MAN1B1 or MAN1A2 | -
MAR07316 | (alpha-D-mannosyl)6-beta-D-mannosyl-diacetylchitobiosyl-L-asparagine (protein) (B1) + H2O -> (alpha-D-mannosyl)5-beta-D-mannosyl-diacetylchitobiosyl-L-asparagine (protein) (B1) + mannose | Golgi apparatus | 3.2.1.113 | MAN1A1 or MAN1C1 or MAN1B1 or MAN1A2 | -
MAR07312 | (alpha-D-mannosyl)7-beta-D-mannosyl-diacetylchitobiosyl-L-asparagine, isoform B (protein) + H2O -> (alpha-D-mannosyl)6-beta-D-mannosyl-diacetylchitobiosyl-L-asparagine (protein) (B2) + mannose | Golgi apparatus | 3.2.1.113 | MAN1A1 or MAN1C1 or MAN1B1 or MAN1A2 | -
MAR07580 | H2O + PA6 -> 6-deoxy-L-galactose + de-Fuc form of PA6 | extracellular | 3.2.1.51 | FUCA2 or FUCA1 | -
MAR07582 | H2O + PA6 -> 6-deoxy-L-galactose + de-Fuc form of PA6 | lysosome | 3.2.1.51 | FUCA2 or FUCA1 | -
MAR07574 | de-Fuc form of PA6 + H2O -> [protein]-L-asparagine + de-Fuc form of PA6 (wo peptide linkage) | lysosome | 3.5.1.26 | AGA | -
MAR07575 | de-Fuc form of PA6 (wo peptide linkage) + H2O -> de-Fuc, GlcNAc removed PA6 (wo peptide linkage) + N-acetylglucosamine | lysosome | 3.2.1.96 | ENGASE | -
MAR07576 | de-Fuc, GlcNAc removed PA6 (wo peptide linkage) + 2 H2O -> l2n2m2mn + 2 N-acetylneuraminate | lysosome | 3.4.16.5, 3.2.1.18, 3.2.1.23 | CTSA or NEU2 or NEU3 or GLB1 or NEU4 or NEU1 | -
MAR07577 | 2 H2O + l2n2m2mn -> 2 galactose + n2m2mn | lysosome | 3.1.6.4, 3.2.1.18, 3.2.1.23, 3.4.16.5 | CTSA and GALNS and GLB1 and NEU1 | -
MAR07578 | 2 H2O + n2m2mn -> (alpha-D-mannosyl)2-beta-D-mannosyl-N-acetylglucosamine + 2 N-acetylglucosamine | lysosome | 3.2.1.52 | HEXB or HEXD or HEXA | -
MAR07428 | (alpha-D-mannosyl)2-beta-D-mannosyl-N-acetylglucosamine + 2 H2O -> beta-1,4-mannose-N-acetylglucosamine + 2 mannose | lysosome | 3.2.1.24 | MAN2B2 or MAN2B1 or MAN2C1 | -
MAR07429 | beta-1,4-mannose-N-acetylglucosamine + H2O -> mannose + N-acetylglucosamine | lysosome | 3.2.1.25 | MANBA | -
MAR07585 | H2O + n2m2nmasn -> [protein]-L-asparagine + n2m2nm | lysosome | 3.5.1.26 | AGA | -
MAR07586 | H2O + n2m2nm -> n2m2nmn + N-acetylglucosamine | lysosome | - | ENGASE | -
MAR07587 | 3 H2O + n2m2nmn -> (alpha-D-mannosyl)2-beta-D-mannosyl-N-acetylglucosamine + 3 N-acetylglucosamine | lysosome | 3.2.1.52 | HEXB or HEXD or HEXA | -
MAR01532 | PPi + trans,trans,cis-geranyl-geranyl-pp <-> dimethylallyl-PP + farnesyl-PP | cytosol | 2.5.1.10 | GGPS1 or FDPS | 9741684, 9054372
MAR11409: Farnesyltranstransferase (Trans, Trans, Cis-Geranylgeranyl Diphosphate-Generating) | farnesyl-PP + isopentenyl-pPP -> PPi + trans,trans,cis-geranyl-geranyl-pp | cytosol | 6.3.2.17 | - | - Closed in the default model.
MAR07254 | 16 isopentenyl-pPP + trans,trans,cis-geranyl-geranyl-pp -> dehydrodolichol-diphosphate + 16 PPi | cytosol | 2.5.1.87 | DHDDS | -
MAR07258 | dehydrodolichol-diphosphate + H2O -> dehydrodolichol-phosphate + H+ + Pi | cytosol | - | - | -
MAR07259 | dehydrodolichol-phosphate + H2O -> dehydrodolichol + Pi | cytosol | - | - | -
MAR07260 | dehydrodolichol + H+ + NADPH -> dolichol + NADP+ | cytosol | - | - | -

Genes: GGPS1, FDPS, DHDDS, ALG10, DOLK, DPAGT1, ALG13, ALG14, ALG1, ALG2, ALG11, DPM1, DPM2, DPM3, ALG12, ALG3, ALG9, ALG5, ALG6, ALG8, ALG10B, RPN2, DAD1, STT3A, RPN1, DDOST, TUSC3, STT3B, MOGS, GANAB, MAN1A1, MAN1C1, MAN1B1, MAN1A2, MGAT1, MAN2A1, MAN2A2, MGAT2, MGAT3, MGAT4A, MGAT4B, MGAT4C, MGAT5, FUT8, B4GALT1, B4GALT2, B4GALT5, B4GALT3, ST6GAL1, ST6GAL2, MAN2B2, MAN2B1, MAN2C1, MANBA, AGA, ENGASE, CTSA, NEU2, NEU3, GLB1, NEU4, NEU1, GALNS, HEXB, HEXD, HEXA, FUCA2, FUCA1, DOLPP1